One subsystem of Path2Models BMID000000142432, a genome-scale metabolic model of Mycobacterium intracellulare (strain ATCC 13950 / DSM 43223 / JCM 6384 / NCTC 13025 / 3600): 1 reaction and 1 gene.
The model assigns no subsystems; reactions are grouped by the KEGG pathway of their KEGG reaction, so a group may be only a fragment of its pathway. Arrows are two-way because the pipeline did not curate directions.

- 2 H2O + gamma-linolenate + an oxidized electron acceptor ⇌ AH2 + linoleate + dioxygen in the intracellular. Linoleoyl-CoA,hydrogen-donor:oxygen oxidoreductase (EC 1.14.19.-, 1.14.19.3), encoded by OCU_RS44630 [OCU_40450].

Subsystem: Linoleic acid metabolism